One subsystem of iCN718 (mtefagh/sparseQFCA.jl), a genome-scale metabolic model of Acinetobacter baumannii AYE: 35 reactions and 21 genes.
The model file names no subsystems; reactions are grouped by the subsystem or pathway that their identifiers have in BiGG, VMH, KEGG or MetaCyc, so a group may be only a fragment of its pathway.

reaction | equation | compartment | EC | gene rule | PMID
L-leucine transport via ABC system | ATP C10H12N5O13P3 [cytosol] + H2O [cytosol] + L-Leucine [extracellular space] -> ADP C10H12N5O10P2 [cytosol] + H+ [cytosol] + L-Leucine [cytosol] + Phosphate [cytosol] | several | - | - | -
L tyrosine reversible transport via proton symport | H+ [extracellular space] + L-Tyrosine [extracellular space] -> H+ [cytosol] + L-Tyrosine [cytosol] | several | - | ABAYE_RS05610 | -
L-glutamine transport via ABC system | ATP C10H12N5O13P3 [cytosol] + L-Glutamine [extracellular space] + H2O [cytosol] -> ADP C10H12N5O10P2 [cytosol] + L-Glutamine [cytosol] + H+ [cytosol] + Phosphate [cytosol] | several | 3.6.3.21 | - | -
Na+/glutamate symport | L-Glutamate [extracellular space] + Sodium [extracellular space] -> L-Glutamate [cytosol] + Sodium [cytosol] | several | - | ABAYE_RS11110 | -
L serine reversible transport via proton symport | H+ [extracellular space] + L-Serine [extracellular space] -> H+ [cytosol] + L-Serine [cytosol] | several | - | - | -
L aspartate reversible transport via proton symport | L-Aspartate [extracellular space] + 51.1375 H+ [extracellular space] + 0.13316 Indole [cytosol] + 22.3082 5-Phospho-alpha-D-ribose 1-diphosphate [cytosol] + 0.13316 L-Serine [cytosol] + 17.7859 Uracil [cytosol] + 50.1375 L-Valine [extracellular space] + 4.52228 Xanthine [cytosol] + 1.31591 D-Xylose [extracellular space] -> L-Aspartate [cytosol] + 0.13316 H2O [cytosol] + 51.1375 H+ [cytosol] + 22.3082 Diphosphate [cytosol] + 0.13316 L-Tryptophan [cytosol] + 17.7859 UMP C9H11N2O9P [cytosol] + 50.1375 L-Valine [cytosol] + 4.52228 Xanthosine 5'-phosphate [cytosol] + 1.31591 D-Xylulose 5-phosphate [cytosol] | several | - | ABAYE_RS16630 and ABAYE_RS10020 and ABAYE_RS15190 and ABAYE_RS08425 and ABAYE_RS19265 | -
Phosphate exchange | 0.168646 Indole [cytosol] + Phosphate [extracellular space] + 0.168646 L-Serine [cytosol] <-> 0.168646 H2O [cytosol] + 0.168646 L-Tryptophan [cytosol] | several | - | ABAYE_RS10020 | -
L-Malate exchange | 0.072504 Indole [cytosol] + L-Malate [extracellular space] + 0.072504 L-Serine [cytosol] <-> 0.072504 H2O [cytosol] + 0.072504 L-Tryptophan [cytosol] | several | - | ABAYE_RS10020 | -
L-Tryptophan exchange | H+ [extracellular space] <-> H+ [cytosol] + L-Tryptophan [cytosol] | several | - | ABAYE_RS05610 | -
Ornithine exchange | 0.970406 Indole [cytosol] + Ornithine [extracellular space] + 0.970406 L-Serine [cytosol] <-> 0.970406 H2O [cytosol] + 0.970406 L-Tryptophan [cytosol] | several | - | ABAYE_RS10020 | -
L-cysteine transport via ABC system | ATP C10H12N5O13P3 [cytosol] + L-Cysteine [extracellular space] + 17834.5 H+ [extracellular space] + 221.705 Indole [cytosol] + 32.2173 5-Phospho-alpha-D-ribose 1-diphosphate [cytosol] + 221.705 L-Serine [cytosol] + 29.2845 Uracil [cytosol] + 17834.5 L-Valine [extracellular space] + 2.93286 Xanthine [cytosol] + 265.197 D-Xylose [extracellular space] -> ADP C10H12N5O10P2 [cytosol] + L-Cysteine [cytosol] + 220.705 H2O [cytosol] + 17835.5 H+ [cytosol] + Phosphate [cytosol] + 32.2173 Diphosphate [cytosol] + 221.705 L-Tryptophan [cytosol] + 29.2845 UMP C9H11N2O9P [cytosol] + 17834.5 L-Valine [cytosol] + 2.93286 Xanthosine 5'-phosphate [cytosol] + 265.197 D-Xylulose 5-phosphate [cytosol] | several | 3.6.3.21 | ABAYE_RS10020 and ABAYE_RS15190 and ABAYE_RS08425 and ABAYE_RS19265 | -
Adenosine transport in via proton symport | 1.71304e-16 2-Oxoglutarate [cytosol] + 25.4625 H+ [extracellular space] + 0.143682 Indole [cytosol] + 26.9397 5-Phospho-alpha-D-ribose 1-diphosphate [cytosol] + 0.143682 L-Serine [cytosol] + 25.6129 Uracil [cytosol] + 24.4625 L-Valine [extracellular space] + 1.3268 Xanthine [cytosol] + 0.328976 D-Xylose [extracellular space] -> 1.71304e-16 3-Methyl-2-oxobutanoate [cytosol] + Adenosine [cytosol] + 1.71304e-16 L-Glutamate [cytosol] + 0.143682 H2O [cytosol] + 25.4625 H+ [cytosol] + 26.9397 Diphosphate [cytosol] + 0.143682 L-Tryptophan [cytosol] + 25.6129 UMP C9H11N2O9P [cytosol] + 24.4625 L-Valine [cytosol] + 1.3268 Xanthosine 5'-phosphate [cytosol] + 0.328976 D-Xylulose 5-phosphate [cytosol] | several | - | ABAYE_RS10020 and ABAYE_RS15190 and ABAYE_RS02960 and ABAYE_RS08425 and ABAYE_RS19265 | -
L-aspartate transport via ABC system | L-Aspartate [extracellular space] + ATP C10H12N5O13P3 [cytosol] + 0.883109 H2O [cytosol] + 4.9625 H+ [extracellular space] + 0.116891 Indole [cytosol] + 8.5178 5-Phospho-alpha-D-ribose 1-diphosphate [cytosol] + 0.116891 L-Serine [cytosol] + 4.07038 Uracil [cytosol] + 4.9625 L-Valine [extracellular space] + 4.44742 Xanthine [cytosol] + 1.0103e-13 D-Xylose [extracellular space] -> ADP C10H12N5O10P2 [cytosol] + L-Aspartate [cytosol] + 5.9625 H+ [cytosol] + Phosphate [cytosol] + 8.5178 Diphosphate [cytosol] + 0.116891 L-Tryptophan [cytosol] + 4.07038 UMP C9H11N2O9P [cytosol] + 4.9625 L-Valine [cytosol] + 4.44742 Xanthosine 5'-phosphate [cytosol] + 1.0103e-13 D-Xylulose 5-phosphate [cytosol] | several | 3.6.3.21 | ABAYE_RS10970 and ABAYE_RS10975 and ABAYE_RS10980 and ABAYE_RS10985 and ABAYE_RS10020 and ABAYE_RS15190 and ABAYE_RS08425 and ABAYE_RS19265 | -
L-alanine transport via ABC system | 1.6257e-16 2-Oxoglutarate [cytosol] + L-Alanine [extracellular space] + ATP C10H12N5O13P3 [cytosol] + 0.917151 H2O [cytosol] + 18.825 H+ [extracellular space] + 0.0828494 Indole [cytosol] + 35.5917 5-Phospho-alpha-D-ribose 1-diphosphate [cytosol] + 0.0828494 L-Serine [cytosol] + 26.915 Uracil [cytosol] + 18.825 L-Valine [extracellular space] + 8.67669 Xanthine [cytosol] + 0.0943813 D-Xylose [extracellular space] -> 1.6257e-16 3-Methyl-2-oxobutanoate [cytosol] + ADP C10H12N5O10P2 [cytosol] + L-Alanine [cytosol] + 1.6257e-16 L-Glutamate [cytosol] + 19.825 H+ [cytosol] + Phosphate [cytosol] + 35.5917 Diphosphate [cytosol] + 0.0828494 L-Tryptophan [cytosol] + 26.915 UMP C9H11N2O9P [cytosol] + 18.825 L-Valine [cytosol] + 8.67669 Xanthosine 5'-phosphate [cytosol] + 0.0943813 D-Xylulose 5-phosphate [cytosol] | several | - | ABAYE_RS10020 and ABAYE_RS15190 and ABAYE_RS02960 and ABAYE_RS08425 and ABAYE_RS19265 | -
D-alanine transport via proton symport | D-Alanine [extracellular space] + 3.7 H+ [extracellular space] + 0.0619821 Indole [cytosol] + 1202.92 5-Phospho-alpha-D-ribose 1-diphosphate [cytosol] + 0.0619821 L-Serine [cytosol] + 1202.31 Uracil [cytosol] + 2.7 L-Valine [extracellular space] + 0.615467 Xanthine [cytosol] + 2.63181 D-Xylose [extracellular space] -> D-Alanine [cytosol] + 0.0619821 H2O [cytosol] + 3.7 H+ [cytosol] + 1202.92 Diphosphate [cytosol] + 0.0619821 L-Tryptophan [cytosol] + 1202.31 UMP C9H11N2O9P [cytosol] + 2.7 L-Valine [cytosol] + 0.615467 Xanthosine 5'-phosphate [cytosol] + 2.63181 D-Xylulose 5-phosphate [cytosol] | several | - | ABAYE_RS10020 and ABAYE_RS15190 and ABAYE_RS08425 and ABAYE_RS19265 | -
L asparagine reversible transport via proton symport | 5.58724e-17 2-Oxoglutarate [cytosol] + L-Asparagine [extracellular space] + 37.6938 H+ [extracellular space] + 0.0828494 Indole [cytosol] + 61.018 5-Phospho-alpha-D-ribose 1-diphosphate [cytosol] + 0.0828494 L-Serine [cytosol] + 57.1837 Uracil [cytosol] + 36.6938 L-Valine [extracellular space] + 3.83422 Xanthine [cytosol] + 3.47479 D-Xylose [extracellular space] -> 5.58724e-17 3-Methyl-2-oxobutanoate [cytosol] + L-Asparagine [cytosol] + 5.58724e-17 L-Glutamate [cytosol] + 0.0828494 H2O [cytosol] + 37.6938 H+ [cytosol] + 61.018 Diphosphate [cytosol] + 0.0828494 L-Tryptophan [cytosol] + 57.1837 UMP C9H11N2O9P [cytosol] + 36.6938 L-Valine [cytosol] + 3.83422 Xanthosine 5'-phosphate [cytosol] + 3.47479 D-Xylulose 5-phosphate [cytosol] | several | - | ABAYE_RS10020 and ABAYE_RS15190 and ABAYE_RS02960 and ABAYE_RS08425 and ABAYE_RS19265 | -
L threonine reversible transport via proton symport | H+ [extracellular space] + L-Threonine [extracellular space] -> H+ [cytosol] + L-Threonine [cytosol] | several | - | - | -
L isoleucine reversible transport via proton symport | H+ [extracellular space] + L-Isoleucine [extracellular space] -> H+ [cytosol] + L-Isoleucine [cytosol] | several | - | ABAYE_RS08425 | -
XYLpts | D-Xylose [extracellular space] -> D-Xylulose 5-phosphate [cytosol] | several | - | - | -
L-valine transport via ABC system | ATP C10H12N5O13P3 [cytosol] + H2O [cytosol] + L-Valine [extracellular space] -> ADP C10H12N5O10P2 [cytosol] + H+ [cytosol] + Phosphate [cytosol] + L-Valine [cytosol] | several | - | - | -
L valine reversible transport via proton symport | H+ [extracellular space] + L-Valine [extracellular space] -> H+ [cytosol] + L-Valine [cytosol] | several | - | ABAYE_RS08425 | -
L-glutamate transport via ABC system | ATP C10H12N5O13P3 [cytosol] + L-Glutamate [extracellular space] + H2O [cytosol] -> ADP C10H12N5O10P2 [cytosol] + L-Glutamate [cytosol] + H+ [cytosol] + Phosphate [cytosol] | several | 3.6.3.21 | ABAYE_RS10970 and ABAYE_RS10975 and ABAYE_RS10980 and ABAYE_RS10985 | -
L-isoleucine transport via ABC system | ATP C10H12N5O13P3 [cytosol] + H2O [cytosol] + L-Isoleucine [extracellular space] -> ADP C10H12N5O10P2 [cytosol] + H+ [cytosol] + L-Isoleucine [cytosol] + Phosphate [cytosol] | several | - | - | -
Phosphate transport in/out via three Na+ symporter | 3 Sodium [extracellular space] + Phosphate [extracellular space] -> 3 Sodium [cytosol] + Phosphate [cytosol] | several | - | ABAYE_RS15815 | -
L lysine transport out via proton antiport reversible | H+ [extracellular space] + L-Lysine [cytosol] <-> H+ [cytosol] + L-Lysine [extracellular space] | several | - | ABAYE_RS13380 | -
Uracil exchange | H+ [extracellular space] <-> H+ [cytosol] + Uracil [cytosol] | several | - | ABAYE_RS11780 | -
Pyruvate exchange | H+ [extracellular space] <-> H+ [cytosol] + Pyruvate [cytosol] | several | - | - | -
Fumarate reversible transport via symport | Fumarate [extracellular space] + H+ [extracellular space] -> Fumarate [cytosol] + H+ [cytosol] | several | - | ABAYE_RS14255 | -
L-histidine transport via ABC system | ATP C10H12N5O13P3 [cytosol] + H2O [cytosol] + L-Histidine [extracellular space] -> ADP C10H12N5O10P2 [cytosol] + H+ [cytosol] + L-Histidine [cytosol] + Phosphate [cytosol] | several | 3.6.3.21 | ABAYE_RS06340 | -
Propionate exchange | H+ [extracellular space] <-> H+ [cytosol] + Propionate (n-C3:0) [cytosol] | several | - | - | -
L phenylalanine reversible transport via proton symport | H+ [extracellular space] + L-Phenylalanine [extracellular space] -> H+ [cytosol] + L-Phenylalanine [cytosol] | several | - | ABAYE_RS05610 and ABAYE_RS08335 | -
L leucine reversible transport via proton symport | H+ [extracellular space] + L-Leucine [extracellular space] -> H+ [cytosol] + L-Leucine [cytosol] | several | - | ABAYE_RS08425 | -
L histidine reversible transport via proton symport | H+ [extracellular space] + L-Histidine [extracellular space] -> H+ [cytosol] + L-Histidine [cytosol] | several | - | - | -
L-methionine transport via ABC system | ATP C10H12N5O13P3 [cytosol] + H2O [cytosol] + L-Methionine [extracellular space] -> ADP C10H12N5O10P2 [cytosol] + H+ [cytosol] + L-Methionine [cytosol] + Phosphate [cytosol] | several | - | ABAYE_RS11025 and ABAYE_RS13205 | -
L-proline transport via ABC system | ATP C10H12N5O13P3 [cytosol] + H2O [cytosol] + L-Proline [extracellular space] -> ADP C10H12N5O10P2 [cytosol] + H+ [cytosol] + Phosphate [cytosol] + L-Proline [cytosol] | several | - | ABAYE_RS15395 | -

Subsystem: Transport